One subsystem of Path2Models BMID000000141099, a genome-scale metabolic model of Geobacillus sp. (strain WCH70): 2 reactions and 9 genes.
The model assigns no subsystems; reactions are grouped by the KEGG pathway of their KEGG reaction, so a group may be only a fragment of its pathway. Arrows are two-way because the pipeline did not curate directions.

1. acetaldehyde:NAD+ oxidoreductase (CoA-acetylating), EC 1.2.1.10
   H(+) + NADH(2-) + acetyl-CoA(4-) <-> CoA + acetaldehyde + NAD(+)  (intracellular)
   Genes: MetaCyc_GH2C_439_MONOMER or MetaCyc_GH2C_442_MONOMER or MetaCyc_GH2C_658_MONOMER or MetaCyc_GH2C_893_MONOMER or MetaCyc_GH2C_970_MONOMER or MetaCyc_GH2C_1571_MONOMER or MetaCyc_GH2C_1577_MONOMER or MetaCyc_GH2C_3260_MONOMER

2. R03966, EC 5.3.2.-, 5.3.2.6
   (3E)-2-oxohex-3-enedioate <-> (3E)-2-oxohex-3-enedioate  (intracellular)
   Genes: GWCH70_3355

Subsystem: Dioxin degradation